Cardiolipin Biosynthesis CL(16:1(11Z)/16:1(11Z)/18:1(11Z)/22:1(9Z)) (SMP0011813, PW012671)

Organism: Saccharomyces cerevisiae
Category: Metabolic

Summary:
The biosynthesis of cardiolipin (CL) begins in the endoplasmic reticulum. Glycerone phosphate interacts with an NADPH resulting in the release of NADP and glycerol 3-phosphate. Glycerol 3-phosphate reacts with glycerol-3-phosphate O-acyltransferase resulting in the release of 1-acyl-sn-glycerol 3-phosphate (lysophosphatidic acid or LysoPA). The resulting compound reacts with an acyl-CoA via lysophosphatidate acyltransferase, resulting in the release of a phosphatidic acid (PA or 1,2-diacyl-sn-glycerol 3-phosphate). Phosphatidic acid is transported to the mitochondrial outer membrane. Once in, it gets transported into the mitochondrial inner membrane. The phosphatidic acid reacts with cytidine triphosphate through a phosphatidate cytidyltransferase resulting in the release of a CDP-diacylglycerol (CDP-DG). The resulting compound reacts with a glycerol 3-phosphate through a CDP-diacylglycerol-glycerol-3-phosphate 3-phosphatidyltransferase resulting in the release of cytidine monophosphate and phosphatidylglycerophosphate (PGP). PGP reacts with phosphatidylglycerophosphatase GEP4 resulting in the release of phosphatidylglycerol (PG). PG reacts with a CDP-DG through a cardiolipin synthase resulting in the release of CL and cytidine monophosphate. Cardiolipin remodelling begins with the removal of an acyl chain to form 1-monolysocardiolipin (1-MLCL) via the lipase Cld1p. This is followed by the enzyme Taz1p transferring an acyl chain from a phospholipid (e.g. phosphatidylcholine) to reform cardiolipin.

Proteins:
Glycerol-3-phosphate O-acyltransferase 2 (GPT2, P36148); Glycerol-3-phosphate O-acyltransferase 1 (SCT1, P32784); acyl-CoA:lyso-phospholipid acyltransferase (ALE1, Q08548); Probable 1-acyl-sn-glycerol-3-phosphate acyltransferase (SLC1, P33333); Lipase 4 (TGL4, P36165); Lysophosphatidic acid:oleoyl-CoA acyltransferase 1 (LOA1, Q06508); Lipase 5 (TGL5, Q12043); CDP-diacylglycerol--glycerol-3-phosphate 3-phosphatidyltransferase (PGS1, P25578); Phosphatidate cytidylyltransferase, mitochondrial (TAM41, P53230); Phosphatidylglycerophosphatase GEP4, mitochondrial (GEP4, P38812); Protein UPS1, mitochondrial (UPS1, Q05776); Mitochondrial distribution and morphology protein 34 (MDM34, P53083); Phosphatidate cytidylyltransferase (CDS1, P38221); Mitochondrial distribution and morphology protein 35 (MDM35, O60200); Maintenance of mitochondrial morphology protein 1 (MMM1, P41800); Mitochondrial distribution and morphology protein 10 (MDM10, P18409); Mitochondrial distribution and morphology protein 12 (MDM12, Q92328); Cardiolipin synthase (CMP-forming) (CRD1, Q07560); lipase Cldp1 (CENPK1137D_3078, N1P9W4); transacylase Taz1p (CENPK1137D_1833, N1NWI7)

Metabolites:
(2E)-Hexadecenoyl-CoA; 1-MLCL(0:0/16:0/16:0/16:0); 1-palmitoylglycerol 3-phosphate; 2-MLCL(16:0/16:0/16:0/0:0); CDP-DG(16:1(11Z)/16:1(11Z)); CDP-DG(18:1(11Z)/22:1(9Z)); CL(16:1(11Z)/16:1(11Z)/18:1(11Z)/22:1(9Z)); Coenzyme A; Cytidine monophosphate; Cytidine triphosphate; Glycerol 3-phosphate; Glycerone phosphate; Hydrogen Ion; NADP; NADPH; PA(16:1(11Z)/16:1(11Z)); PG(16:1(11Z)/16:1(11Z)); PGP(16:1(11Z)/16:1(11Z)); Palmityl-CoA; Phosphate; Pyrophosphate; Water

Reactions:
1. Hydrogen Ion + Glycerone phosphate + NADPH => NADP + Glycerol 3-phosphate
2. (2E)-Hexadecenoyl-CoA + Glycerol 3-phosphate => Coenzyme A + 1-palmitoylglycerol 3-phosphate; catalyst: Glycerol-3-phosphate O-acyltransferase (GPT2, SCT1)
3. Palmityl-CoA + 1-palmitoylglycerol 3-phosphate => Coenzyme A + PA(16:1(11Z)/16:1(11Z)); catalyst: oleoyl-CoA: lysophosphatidate acyltransferase (LOA1, ALE1, TGL4, SLC1, TGL5)
4. Transport: PA(16:1(11Z)/16:1(11Z)) [Mitochondrial Outer Membrane] => PA(16:1(11Z)/16:1(11Z)) [Inner Membrane]; transporter: Ups1/Mdm35p heterodimer (UPS1, MDM35)
5. Transport: PA(16:1(11Z)/16:1(11Z)) [Endoplasmic Reticulum] => PA(16:1(11Z)/16:1(11Z)) [Mitochondrial Outer Membrane]; transporter: ERMES COMPLEX (MMM1, MDM12, MDM10, MDM34)
6. Cytidine triphosphate + Hydrogen Ion + PA(16:1(11Z)/16:1(11Z)) => CDP-DG(16:1(11Z)/16:1(11Z)) + Pyrophosphate; catalyst: Phosphatidate cytidylyltransferase (CDS1, TAM41); EC 2.7.7.41
7. CDP-DG(16:1(11Z)/16:1(11Z)) + Glycerol 3-phosphate => Cytidine monophosphate + Hydrogen Ion + PGP(16:1(11Z)/16:1(11Z)); catalyst: CDP-diacylglycerol--glycerol-3-phosphate 3-phosphatidyltransferase (PGS1); EC 2.7.8.5
8. Water + PGP(16:1(11Z)/16:1(11Z)) => PG(16:1(11Z)/16:1(11Z)) + Phosphate; catalyst: Phosphatidylglycerophosphatase GEP4, mitochondrial (GEP4); EC 3.1.3.27
9. CDP-DG(18:1(11Z)/22:1(9Z)) + PG(16:1(11Z)/16:1(11Z)) => Cytidine monophosphate + Hydrogen Ion + CL(16:1(11Z)/16:1(11Z)/18:1(11Z)/22:1(9Z)); catalyst: Cardiolipin synthase (CMP-forming) (CRD1); EC 2.7.8.41
10. CL(16:1(11Z)/16:1(11Z)/18:1(11Z)/22:1(9Z)) => CL(16:1(11Z)/16:1(11Z)/18:1(11Z)/22:1(9Z)) (the change is not specified)
11. CL(16:1(11Z)/16:1(11Z)/18:1(11Z)/22:1(9Z)) => 1-MLCL(0:0/16:0/16:0/16:0); catalyst: lipase Cldp1 (CENPK1137D_3078)
12. 1-MLCL(0:0/16:0/16:0/16:0) => 2-MLCL(16:0/16:0/16:0/0:0)
13. 2-MLCL(16:0/16:0/16:0/0:0) => 2-MLCL(16:0/16:0/16:0/0:0) (the change is not specified)
14. 2-MLCL(16:0/16:0/16:0/0:0) => CL(16:1(11Z)/16:1(11Z)/18:1(11Z)/22:1(9Z)); catalyst: transacylase Taz1p (CENPK1137D_1833)

References:
PMID 24184646